palmitoleate biosynthesis I (from (5Z)-dodec-5-enoate) in an organism or community that the file does not name
Subsystem of BOM_ss5_draft (dr-richard-barker/Myco_tissue_RNAseq), a genome-scale metabolic model of an organism or community that the file does not name. It holds 4 reactions and 5 genes.
The model file names no subsystems; reactions are grouped by the subsystem or pathway that their identifiers have in BiGG, VMH, KEGG or MetaCyc, so a group may be only a fragment of its pathway.

1. RXN-10654, EC 2.3.1.41
   Cis-Delta5-dodecenoyl-ACPs + 2 H+ + Malonyl-acyl-carrierprotein- => 3-oxo-cis-D7-tetradecenoyl-ACPs + CO2 + ACP  (cytosol)
   Genes: KAN1670872.1

2. RXN-10655, EC 1.1.1.100
   NADPH + 3-oxo-cis-D7-tetradecenoyl-ACPs => 3-hydroxy-cis-D7-tetraecenoyl-ACPs + NADP + H+  (cytosol)
   Genes: KAN1670815.1 or KAN1674331.1 or KAN1675078.1 or KAN1680940.1

3. RXN-10658, EC 2.3.1.41
   Cis-Delta7-tetradecenoyl-ACPs + 2 H+ + Malonyl-acyl-carrierprotein- => 3-oxo-cis-D9-hexadecenoyl-ACPs + CO2 + ACP  (cytosol)
   Genes: KAN1670872.1

4. RXN-10659, EC 1.1.1.100
   NADPH + 3-oxo-cis-D9-hexadecenoyl-ACPs => 3-hydroxy-cis-D9-hexaecenoyl-ACPs + NADP  (cytosol)
   Genes: KAN1670815.1 or KAN1674331.1 or KAN1675078.1 or KAN1680940.1

Genes: KAN1670872.1, KAN1670815.1, KAN1674331.1, KAN1675078.1, KAN1680940.1